1430899.3 (emmamglass/ProbioticsAndWomensHealth): Pantothenate and CoA biosynthesis
Organism: Listeria fleischmannii 1991
14 reactions and 12 genes.
The model file names no subsystems; reactions are grouped by the subsystem or pathway that their identifiers have in BiGG, VMH, KEGG or MetaCyc, so a group may be only a fragment of its pathway.
The model names genes by KEGG entries, such as lsg:lse_0820. These are probably homologs, not this organism's own genes.

- Pantetheine + ATP <=> Phosphopantetheine + ADP + H+ in the cytosol. ATP:pantothenate 4'-phosphotransferase (EC 2.7.1.33, 2.7.1.34), encoded by lsg:lse_0820 or lmo:lmo0221.
- ATP + Phosphopantetheine => PPi + Dephospho-CoA in the cytosol. Pantetheine-Phosphate Adenylyltransferase (EC 2.7.7.3), encoded by lia:JL58_10880.
- ATP + Dephospho-CoA => ADP + CoA + H+ in the cytosol. Dephospho-Coa Kinase (EC 2.7.1.24), encoded by lmon:LMOSLCC2376_1519.
- N-Pantothenoylcysteine + ATP <=> (R)-4'-Phosphopantothenoyl-L-cysteine + ADP + H+ in the cytosol. ATP:pantothenate 4'-phosphotransferase (EC 2.7.1.33), encoded by lsg:lse_0820 or lmo:lmo0221.
- (R)-4'-Phosphopantothenoyl-L-cysteine + H+ => CO2 + Phosphopantetheine in the cytosol. N-[(R)-4'-Phosphopantothenoyl]-L-cysteine carboxy-lyase (EC 4.1.1.36), encoded by lwe:lwe1844.
- 2 Pyruvate + H+ => ALCTT + CO2 in the cytosol. Acetolactate Synthase (EC 2.2.1.6), encoded by lsg:lse_1966 or lmo:lmo1985.
- NADPH + H+ + ALCTT <=> NADP + 2,3-Dihydroxy-isovalerate in the cytosol. 2,3-Dihydroxy-3-Methylbutanoate:Nadp+ Oxidoreductase (Isomerizing) (EC 1.1.1.86), encoded by lmf:LMOf2365_2009.
- 2,3-Dihydroxy-isovalerate => H2O + 3-Methyl-2-oxobutanoate in the cytosol. 2,3-Dihydroxy-3-methylbutanoate hydro-lyase (EC 4.2.1.9), encoded by lgz:NCTC10812_00846.
- H2O + 3-Methyl-2-oxobutanoate + 5-10-Methylenetetrahydrofolate <=> 2-Dehydropantoate + Tetrahydrofolate in the cytosol. 3-CH3-2-OXOBUTANOATE-OH-CH3-XFER-RXN (EC 2.1.2.11), encoded by lmh:LMHCC_0655.
- NADP + Pantoate <=> NADPH + H+ + 2-Dehydropantoate in the cytosol. (R)-Pantoate:NADP+ 2-oxidoreductase (EC 1.1.1.169), encoded by lwe:lwe2060.
- apo-ACP + CoA <=> Adenosine 3-5-bisphosphate + ACP in the cytosol. CoA:apo-[acyl-carrier-protein] pantetheinephosphotransferase (EC 2.7.8.-, 2.7.8.7), encoded by lwi:UE46_04925.
- PAN [extracellular] + H2O [cytosol] + ATP [cytosol] => ADP [cytosol] + Phosphate [cytosol] + H+ [cytosol] + PAN [cytosol]. ATP:pantothenate 4-phosphotransferase, no gene assigned.
- PAN + ATP <=> 4-phosphopantothenate + ADP + H+ in the cytosol. ATP:pantothenate 4'-phosphotransferase (EC 2.7.1.33), encoded by lsg:lse_0820 or lmo:lmo0221.
- 4-phosphopantothenate + CTP + L-Cysteine => PPi + CMP + 2 H+ + (R)-4'-Phosphopantothenoyl-L-cysteine in the cytosol. (R)-4'-Phosphopantothenate:L-Cysteine Ligase (EC 6.3.2.5), encoded by lwe:lwe1844.

Genes: lmon:LMOSLCC2376_1519, lgz:NCTC10812_00846, lsg:lse_0820, lmo:lmo0221, lwe:lwe1844, lsg:lse_1966, lmo:lmo1985, lia:JL58_10880, lmh:LMHCC_0655, lwi:UE46_04925, lmf:LMOf2365_2009, lwe:lwe2060